Lactobacillus brevis strain SRCM101106 (Tjmoutinho/Lactobacillus): Purine metabolism
Organism: Levilactobacillus brevis
56 reactions and 40 genes.
The model file names no subsystems; reactions are grouped by the subsystem or pathway that their identifiers have in BiGG, VMH, KEGG or MetaCyc, so a group may be only a fragment of its pathway.

1. ATP phosphohydrolase (protein-secreting), EC 3.6.1.15, 3.6.1.3, 3.6.1.5
   H2O + ATP => ADP + Phosphate + H+  (cytosol)
   Genes: 1580_._127_._peg_._1802 or 1580_._127_._peg_._1803 or 1580_._127_._peg_._382

2. Adenosine 3',5'-phosphate 5'-nucleotidohydrolase, EC 3.1.4.17, 3.1.4.53
   H2O + cAMP <=> AMP + H+  (cytosol)
   Genes: 1580_._127_._peg_._2103

3. guanosine-3',5'-bis(diphosphate) 3'-diphosphohydrolase, EC 3.1.7.2
   H2O + Guanosine 3',5'-bis(diphosphate) => PPi + GDP  (cytosol)
   Genes: 1580_._127_._peg_._1342

4. ATP:AMP phosphotransferase, EC 2.7.4.3
   ATP + AMP + H+ <=> 2 ADP  (cytosol)
   Genes: 1580_._127_._peg_._1702

5. rxn04457
   5-Hydroxy-2-oxo-4-ureido-2,5-dihydro-1H-imidazole-5-carboxylate => CO2 + (R)-Allantoin  (cytosol)

6. Guanosine 3',5'-cyclic phosphate 5'-nucleotidohydrolase, EC 3.1.4.17, 3.1.4.35
   H2O + cGMP <=> H+ + GMP  (cytosol)
   Genes: 1580_._127_._peg_._2103

7. inosine-5'-phosphate:NADP+ oxidoreductase (aminating), EC 1.6.6.8, 1.7.1.7
   NADPH + 2 H+ + GMP => NADP + NH3 + IMP  (cytosol)
   Genes: 1580_._127_._peg_._2222

8. IMP:L-aspartate ligase (GDP-forming), EC 6.3.4.4
   GTP + L-Aspartate + IMP => Phosphate + GDP + 2 H+ + Adenylosuccinate  (cytosol)
   Genes: 1580_._127_._peg_._2221

9. N6-(1,2-dicarboxyethyl)AMP AMP-lyase (fumarate-forming), EC 4.3.2.2
   Adenylosuccinate <=> AMP + Fumarate  (cytosol)
   Genes: 1580_._127_._peg_._2220 or 1580_._127_._peg_._2220

10. 1-(5'-Phosphoribosyl)-5-amino-4-(N-succinocarboxamide)-imidazole AMP-lyase, EC 4.3.2.2
   SAICAR <=> H+ + Fumarate + AICAR  (cytosol)
   Genes: 1580_._127_._peg_._2220 or 1580_._127_._peg_._2220

11. Inosine 5'-monophosphate phosphohydrolase, EC 3.1.3.5, 3.1.3.99
   H2O + IMP => Phosphate + Inosine  (cytosol)
   Genes: 1580_._127_._peg_._2414

12. inosine:phosphate alpha-D-ribosyltransferase, EC 2.4.2.1, 2.4.2.15
   Phosphate + Inosine <=> HYXN + Ribose 1-phosphate  (cytosol)
   Genes: 1580_._127_._peg_._1613

13. IMP:diphosphate phospho-D-ribosyltransferase, EC 2.4.2.8
   PRPP + HYXN => PPi + H+ + IMP  (cytosol)
   Genes: 1580_._127_._peg_._455

14. IMP:NAD+ oxidoreductase, EC 1.1.1.205
   H2O + NAD + IMP <=> NADH + H+ + XMP  (cytosol)
   Genes: 1580_._127_._peg_._2094

15. Xanthosine 5'-phosphate phosphohydrolase, EC 3.1.3.5
   H2O + XMP => Phosphate + Xanthosine  (cytosol)
   Genes: 1580_._127_._peg_._2414

16. Xanthosine ribohydrolase, EC 3.2.2.1, 3.2.2.8
   H2O + Xanthosine <=> D-Ribose + XAN  (cytosol)
   Genes: 1580_._127_._peg_._183 or 1580_._127_._peg_._1856 or 1580_._127_._peg_._342

17. Adenosine ribohydrolase, EC 3.2.2.1, 3.2.2.7, 3.2.2.8
   H2O + Adenosine <=> D-Ribose + Adenine  (cytosol)
   Genes: 1580_._127_._peg_._183 or 1580_._127_._peg_._1856 or 1580_._127_._peg_._342

18. Inosine ribohydrolase, EC 3.2.2.1, 3.2.2.2, 3.2.2.8
   H2O + Inosine <=> D-Ribose + HYXN  (cytosol)
   Genes: 1580_._127_._peg_._183 or 1580_._127_._peg_._1856 or 1580_._127_._peg_._342

19. Guanosine ribohydrolase, EC 3.2.2.1, 3.2.2.8
   H2O + Guanosine <=> D-Ribose + Guanine  (cytosol)
   Genes: 1580_._127_._peg_._183 or 1580_._127_._peg_._1856 or 1580_._127_._peg_._342

20. guanosine:phosphate alpha-D-ribosyltransferase, EC 2.4.2.1, 2.4.2.15
   Phosphate + Guanosine <=> Guanine + Ribose 1-phosphate  (cytosol)
   Genes: 1580_._127_._peg_._1613

21. GMP:diphosphate 5-phospho-alpha-D-ribosyltransferase, EC 2.4.2.22, 2.4.2.7, 2.4.2.8
   PRPP + Guanine => PPi + H+ + GMP  (cytosol)
   Genes: 1580_._127_._peg_._455

22. Guanosine 5'-monophosphate phosphohydrolase, EC 3.1.3.5
   H2O + GMP => Phosphate + Guanosine  (cytosol)
   Genes: 1580_._127_._peg_._2414

23. ATP:GMP phosphotransferase, EC 2.7.4.8
   ATP + H+ + GMP <=> ADP + GDP  (cytosol)
   Genes: 1580_._127_._peg_._1088 or 1580_._127_._peg_._1088

24. Deoxyguanosine:orthophosphate ribosyltransferase, EC 2.4.2.1, 2.4.2.4
   Phosphate + Deoxyguanosine <=> Guanine + deoxyribose-1-phosphate  (cytosol)
   Genes: 1580_._127_._peg_._1613

25. Guanine aminohydrolase, EC 3.5.4.3
   H2O + H+ + Guanine => NH3 + XAN  (cytosol)
   Genes: 1580_._127_._peg_._1014 or 1580_._127_._peg_._201

26. XMP:pyrophosphate phosphoribosyltransferase, EC 2.4.2.22, 2.4.2.8
   PRPP + XAN => PPi + H+ + XMP  (cytosol)
   Genes: 1580_._127_._peg_._455 or 1580_._127_._peg_._1660

27. Xanthosine-5'-phosphate:ammonia ligase (AMP-forming), EC 6.3.4.1, 6.3.5.2
   ATP + NH3 + XMP => PPi + AMP + 3 H+ + GMP  (cytosol)

28. Xanthosine:orthophosphate ribosyltransferase, EC 2.4.2.-, 2.4.2.1
   Phosphate + Xanthosine <=> XAN + Ribose 1-phosphate  (cytosol)
   Genes: 1580_._127_._peg_._1613

29. Adenosine:phosphate alpha-D-ribosyltransferase, EC 2.4.2.1
   Phosphate + Adenosine <=> Adenine + Ribose 1-phosphate  (cytosol)
   Genes: 1580_._127_._peg_._1613

30. AMP:diphosphate phospho-D-ribosyltransferase, EC 2.4.2.7, 2.4.2.8
   PRPP + Adenine => PPi + AMP + H+  (cytosol)
   Genes: 1580_._127_._peg_._1410

31. Deoxyadenosine:orthophosphate ribosyltransferase, EC 2.4.2.1
   Phosphate + Deoxyadenosine <=> Adenine + deoxyribose-1-phosphate  (cytosol)
   Genes: 1580_._127_._peg_._1613

32. Deoxyinosine:orthophosphate ribosyltransferase, EC 2.4.2.1, 2.4.2.4
   Phosphate + Deoxyinosine <=> HYXN + deoxyribose-1-phosphate  (cytosol)
   Genes: 1580_._127_._peg_._1613

33. urate-3-ribonucleoside:phosphate D-ribosyltransferase, EC 2.4.2.16
   Phosphate + Urate-3-ribonucleoside <=> Urate + Ribose 1-phosphate  (cytosol)
   Genes: 1580_._127_._peg_._1611

34. ATP:GDP phosphotransferase, EC 2.7.4.6
   ATP + GDP <=> ADP + GTP  (cytosol)
   Genes: 1580_._127_._peg_._1402

35. Adenosine 5'-monophosphate phosphohydrolase, EC 3.1.3.5
   H2O + AMP => Phosphate + Adenosine  (cytosol)
   Genes: 1580_._127_._peg_._2414

36. ATP:adenosine 5'-phosphotransferase, EC 2.7.1.20, 2.7.1.74
   ATP + Adenosine <=> ADP + AMP + H+  (cytosol)
   Genes: 1580_._127_._peg_._1017

37. Adenosine aminohydrolase, EC 3.5.4.4
   H2O + H+ + Adenosine => NH3 + Inosine  (cytosol)
   Genes: 1580_._127_._peg_._201

38. ATP:IDP phosphotransferase, EC 2.7.4.6
   ATP + IDP <=> ADP + ITP  (cytosol)
   Genes: 1580_._127_._peg_._1402

39. ADPribose ribophosphohydrolase, EC 3.6.1.-, 3.6.1.13, 3.6.1.21
   H2O + ADPribose => AMP + 2 H+ + ribose-5-phosphate  (cytosol)
   Genes: 1580_._127_._peg_._1475

40. Ureidoglycine aminohydrolase, EC 3.5.3.-, 3.5.3.26
   H2O + Ureidoglycine <=> NH3 + Ureidoglycolate  (cytosol)
   Genes: 1580_._127_._peg_._110 or 1580_._127_._peg_._112

41. 2'-Deoxyadenosine 5'-diphosphate:oxidized-thioredoxin 2'-oxidoreductase, EC 1.17.4.1
   ADP + trdrd => H2O + dADP + trdox  (cytosol)
   Genes: (1580_._127_._peg_._2346 or 1580_._127_._peg_._2553) and (1580_._127_._peg_._2550 or 1580_._127_._peg_._519) and (1580_._127_._peg_._2552 or 1580_._127_._peg_._520)

42. ATP:dAMP phosphotransferase, EC 2.7.4.11, 2.7.4.3
   ATP + H+ + dAMP <=> ADP + dADP  (cytosol)
   Genes: 1580_._127_._peg_._1702

43. ATP:dADP phosphotransferase, EC 2.7.4.6
   ATP + dADP <=> ADP + dATP  (cytosol)
   Genes: 1580_._127_._peg_._1402

44. ATP:GTP 3'-diphosphotransferase, EC 2.7.6.5
   ATP + GTP <=> AMP + 2 H+ + Guanosine 5'-triphosphate,3'-diphosphate  (cytosol)
   Genes: 1580_._127_._peg_._1342 or (1580_._127_._peg_._1512 or 1580_._127_._peg_._279)

45. 2',3'-Cyclic AMP 3'-nucleotidohydrolase, EC 3.1.4.16
   H2O + 2',3'-Cyclic AMP => H+ + 3'-AMP  (cytosol)
   Genes: 1580_._127_._peg_._186

46. 2',3'-Cyclic GMP 3'-nucleotidohydrolase, EC 3.1.4.16
   H2O + 2',3'-Cyclic GMP => H+ + Gp  (cytosol)
   Genes: 1580_._127_._peg_._186

47. 2'-Deoxyguanosine 5'-diphosphate:oxidized-thioredoxin 2'-oxidoreductase, EC 1.17.4.1
   GDP + trdrd => H2O + dGDP + trdox  (cytosol)
   Genes: (1580_._127_._peg_._2346 or 1580_._127_._peg_._2553) and (1580_._127_._peg_._2550 or 1580_._127_._peg_._519) and (1580_._127_._peg_._2552 or 1580_._127_._peg_._520)

48. ATP:(d)GMP phosphotransferase, EC 2.7.4.12, 2.7.4.8
   ATP + H+ + dGMP <=> ADP + dGDP  (cytosol)
   Genes: 1580_._127_._peg_._1088 or 1580_._127_._peg_._1088

49. ATP:dGDP phosphotransferase, EC 2.7.4.6
   ATP + dGDP <=> ADP + dGTP  (cytosol)
   Genes: 1580_._127_._peg_._1402

50. ATP:carbamate phosphotransferase, EC 2.7.2.2
   ATP + CO2 + NH3 <=> ADP + 2 H+ + Carbamoylphosphate  (cytosol)
   Genes: 1580_._127_._peg_._111 or 1580_._127_._peg_._2060

51. rxn03323, EC 3.5.3.-
   H2O + 2 H+ + 5-Ureido-4-imidazole carboxylate <=> CO2 + NH3 + 5-Amino-4-imidazole carboxylate  (cytosol)
   Genes: 1580_._127_._peg_._110 or 1580_._127_._peg_._112

52. 2'-Deoxyguanosine 5'-monophosphate phosphohydrolase, EC 3.1.3.5
   H2O + dGMP => Phosphate + Deoxyguanosine  (cytosol)
   Genes: 1580_._127_._peg_._2414

53. ATP:deoxyguanosine 5'-phosphotransferase, EC 2.7.1.113
   ATP + Deoxyguanosine <=> ADP + H+ + dGMP  (cytosol)
   Genes: ((1580_._127_._peg_._1558 or 1580_._127_._peg_._1736) and (1580_._127_._peg_._1558 or 1580_._127_._peg_._1736)) or (1580_._127_._peg_._1558 or 1580_._127_._peg_._1736)

54. ATP:deoxyadenosine 5'-phosphotransferase, EC 2.7.1.76
   ATP + Deoxyadenosine <=> ADP + H+ + dAMP  (cytosol)
   Genes: (1580_._127_._peg_._1558 or 1580_._127_._peg_._1736) and (1580_._127_._peg_._1558 or 1580_._127_._peg_._1736)

55. 2'-Deoxyadenosine 5'-monophosphate phosphohydrolase, EC 3.1.3.5
   H2O + dAMP => Phosphate + Deoxyadenosine  (cytosol)
   Genes: 1580_._127_._peg_._2414

56. Deoxyadenosine aminohydrolase, EC 3.5.4.4
   H2O + H+ + Deoxyadenosine => NH3 + Deoxyinosine  (cytosol)
   Genes: 1580_._127_._peg_._201

Genes: 1580_._127_._peg_._455, 1580_._127_._peg_._1802, 1580_._127_._peg_._1803, 1580_._127_._peg_._382, 1580_._127_._peg_._1613, 1580_._127_._peg_._2220, 1580_._127_._peg_._2103, 1580_._127_._peg_._1342, 1580_._127_._peg_._2222, 1580_._127_._peg_._1702, 1580_._127_._peg_._2414, 1580_._127_._peg_._1558, 1580_._127_._peg_._1736, 1580_._127_._peg_._183, 1580_._127_._peg_._1856, 1580_._127_._peg_._342, 1580_._127_._peg_._1410, 1580_._127_._peg_._1402, 1580_._127_._peg_._2221, 1580_._127_._peg_._1088, 1580_._127_._peg_._1660, 1580_._127_._peg_._1475, 1580_._127_._peg_._110, 1580_._127_._peg_._112, 1580_._127_._peg_._1611, 1580_._127_._peg_._2346, 1580_._127_._peg_._2553, 1580_._127_._peg_._2550, 1580_._127_._peg_._519, 1580_._127_._peg_._2552, 1580_._127_._peg_._520, 1580_._127_._peg_._1512, 1580_._127_._peg_._279, 1580_._127_._peg_._186, 1580_._127_._peg_._2094, 1580_._127_._peg_._1017, 1580_._127_._peg_._111, 1580_._127_._peg_._2060, 1580_._127_._peg_._1014, 1580_._127_._peg_._201